SRR9220275.asm1 (Gibbons-Lab/2021_microbiome_course_data): Fatty acid activation
Organism: an organism or community that the file does not name
3 reactions and 2 genes.
The model file names no subsystems; reactions are grouped by the subsystem or pathway that their identifiers have in BiGG, VMH, KEGG or MetaCyc, so a group may be only a fragment of its pathway.

- ATP + Coenzyme A + Hexadecanoate (n-C16:0) => AMP + Palmitoyl-CoA (n-C16:0CoA) + Diphosphate in the cytosol. Fatty acid  CoA ligase  hexadecanoate (EC 6.2.1.3), encoded by k141_39_273 or k141_83_133. Rhea 30751, 30752; KEGG R01280; MetaNetX MNXR99153.
- ATP + Coenzyme A + Hexadecenoate (n-C16:1) => AMP + Hexadecenoyl-CoA (n-C16:1CoA) + Diphosphate in the cytosol. Fatty acid  CoA ligase  hexadecenoate, encoded by k141_39_273 or k141_83_133. MetaNetX MNXR99156.
- ATP + Coenzyme A + Octadecenoate (n-C18:1) => AMP + Octadecenoyl-CoA (n-C18:1CoA) + Diphosphate in the cytosol. Fatty acid  CoA ligase  octadecenoate, encoded by k141_39_273 or k141_83_133. MetaNetX MNXR99168.

Genes: k141_39_273, k141_83_133